Cyanoamino acid metabolism in an organism or community that the file does not name
Subsystem of S65_minglc_871_04-11-2021 (andreas-wagner-uzh/community-assembly-2022), a genome-scale metabolic model of an organism or community that the file does not name. It holds 3 reactions.
The model file names no subsystems; reactions are grouped by the subsystem or pathway that their identifiers have in BiGG, VMH, KEGG or MetaCyc, so a group may be only a fragment of its pathway.

1. L-tyrosine,NADPH:oxygen oxidoreductase (N-hydroxylating) (R07190)
   N,N-Dihydroxy-L-tyrosine => H2O + CO2 + (Z)-4-Hydroxyphenylacetaldehyde-oxime  (cytosol)

2. 4-Hydroxymandelonitrile hydroxybenzaldehyde-lyase (R02676)
   (S)-4-Hydroxymandelonitrile => H+ + HCN + p-Hydroxybenzaldehyde  (cytosol)

3. rxn01206 (R01650)
   NH3 + H+ + HCN + 4-Oxobutanoate <=> H2O + 4-Amino-4-cyanobutanoic acid  (cytosol)